Model Exported from COBRA Toolbox (emilpaulitz/PCM): MetaCyc:GDP-mannose biosynthesis
Organism: an organism or community that the file does not name
7 reactions and 1 gene.

1. D-mannose-6-phosphate aldose-ketose-isomerase (R00772), EC 5.3.1.8
   2 H+, proton + D-Mannose 6-phosphate + 0.447453 prot_standard → D-Fructose 6-phosphate  (chloroplast)
   Note: Evidence and GPR from Uniprot or BRENDA

2. D-mannose-6-phosphate aldose-ketose-isomerase (reversible) (R00772_REV), EC 5.3.1.8
   D-Fructose 6-phosphate + 0.447453 prot_standard → 2 H+, proton + D-Mannose 6-phosphate  (chloroplast)
   Note: Evidence and GPR from Uniprot or BRENDA

3. GTP:alpha-D-mannose-1-phosphate guanylyltransferase (R00885), EC 2.7.7.13
   H+, proton + D-Mannose 1-phosphate + Guanosine triphosphate + 0.447453 prot_standard → Diphosphate, Pyrophosphate + GDP-mannose  (chloroplast)
   Note: Imported from aragem model, gpr from Uniprot

4. D-mannose 6-phosphate 1,6-phosphomutase (R01818), EC 5.4.2.8
   2 H+, proton + D-Mannose 6-phosphate + 0.447453 prot_standard → D-Mannose 1-phosphate  (chloroplast)
   Note: Evidence and GPR from Uniprot or BRENDA

5. D-mannose 6-phosphate 1,6-phosphomutase (reversible) (R01818_REV), EC 5.4.2.8
   D-Mannose 1-phosphate + 0.447453 prot_standard → 2 H+, proton + D-Mannose 6-phosphate  (chloroplast)
   Note: Evidence and GPR from Uniprot or BRENDA

6. alpha-D-Glucose 6-phosphate ketol-isomerase (reversible) (R02740_REV), EC 5.3.1.9
   D-Fructose 6-phosphate + 0.0239154 prot_G01050 → alpha-D-Glucose 6-phosphate  (chloroplast)
   Genes: ATZin9_4G32030

7. alpha-D-Glucose 6-phosphate ketol-isomerase (R02740), EC 5.3.1.9
   alpha-D-Glucose 6-phosphate + 0.00466817 prot_G01050 → D-Fructose 6-phosphate  (chloroplast)
   Genes: ATZin9_4G32030